One subsystem of AGORA2 Streptococcus agalactiae FSL S3 014, a genome-scale metabolic model of Streptococcus agalactiae FSL S3 014, version 2.01: 28 reactions and 27 genes.

1. 4-amino-4-deoxychorismate synthase, EC 2.6.1.85
   chorismate + L-glutamine → 4-amino-4-deoxychorismate + L-glutamate  (cytosol)
   Genes: 1154797.3.1041_22.peg or 1154797.3.525_21.peg
   MetaNetX MNXR30623

2. 4-aminobenzoate synthase, EC 4.1.3.38
   4-amino-4-deoxychorismate → 4-Aminobenzoate + H+ + Pyruvate  (cytosol)
   Genes: 1154797.3.1041_22.peg
   MetaNetX MNXR467

3. dihydropteroate synthase, EC 2.5.1.15
   2-Amino-4-hydroxy-6-hydroxymethyl-7,8-dihydropteridine + 4-Aminobenzoate → Dihydropteroate + H2O  (cytosol)
   Genes: (SAG0039_RS121465 or folP) or aroA
   MetaNetX MNXR1587

4. dihydrofolate synthase, EC 6.3.2.12
   ATP + Dihydropteroate + L-glutamate → ADP + 7,8-Dihydrofolate + H+ + phosphate  (cytosol)
   Genes: 1154797.3.69_11_19.peg
   MetaNetX MNXR32670

5. dihydrofolate reductase, EC 1.5.1.3
   7,8-Dihydrofolate + NADP+ ⇌ Folate + NADPH  (cytosol)
   Genes: SAG0039_RS113330 or WP_000358401.1 or QOR44_RS06445
   MetaNetX MNXR2269

6. Dihydrofolate Reductase, EC 1.5.1.3
   7,8-Dihydrofolate + H+ + NADPH ⇌ NADP+ + 5,6,7,8-Tetrahydrofolate  (cytosol)
   Genes: 1154797.3.1784_12.peg
   Rhea 15012; KEGG R00939; MetaNetX MNXR97401

7. 5-Formyltetrahydrofolate:L-glutamate N-formiminotransferase
   5-formyltetrahydrofolate(2-) + L-glutamate ⇌ H+ + N-Formyl-L-glutamate + 5,6,7,8-Tetrahydrofolate  (cytosol)
   Genes: SAG0039_RS114625 or fmt

8. TetrahydrofolateL-glutamate gamma-ligase (ADP-forming), EC 6.3.2.17
   ATP + L-glutamate + 5,6,7,8-Tetrahydrofolate → ADP + H+ + phosphate + Tetrahydrofolyl-[Glu](2)  (cytosol)
   Genes: 1154797.3.69_11_19.peg
   MetaNetX MNXR82872

9. Formate-Tetrahydrofolate Ligase, EC 6.3.2.17
   ATP + Formate + 5,6,7,8-Tetrahydrofolate → 10-Formyltetrahydrofolate + ADP + phosphate  (cytosol)
   Genes: SAG0039_RS121185 or WP_000845309.1
   MetaNetX MNXR2319

10. Folylpolyglutamate Synthetase (10Fthf), EC 6.3.2.17
   10-Formyltetrahydrofolate + ATP + 4 L-glutamate → 10-formyltetrahydrofolate-[Glu](5) + ADP + 3 H2O + H+ + phosphate  (cytosol)
   Genes: (WP_000222113.1 or SAG0039_RS121475) and SAG0039_RS121475
   MetaNetX MNXR81305

11. Methenyltetrahydrofolate Cyclohydrolase, EC 3.5.4.9
   H2O + 5,10-Methenyltetrahydrofolate ⇌ 10-Formyltetrahydrofolate + H+  (cytosol)
   Genes: (WP_000845309.1 or SAG0039_RS121185) or (SAG0039_RS119100 and SAG0039_RS119100)
   Rhea 23703; KEGG R01655; MetaNetX MNXR101748

12. Glutamate formiminotransferase (EC 2.1.2.5) @ Glutamate formyltransferase
   5-Formiminotetrahydrofolate + L-glutamate ⇌ N-Formimidoyl-L-glutamate + H+ + 5,6,7,8-Tetrahydrofolate  (cytosol)
   Genes: fmt or SAG0039_RS114625
   MetaNetX MNXR32839

13. Glycine Cleavage System, EC 2.1.2.10
   Glycine + NAD+ + 5,6,7,8-Tetrahydrofolate → CO2 + 5,10-Methylenetetrahydrofolate + NADH + Ammonium  (cytosol)
   Genes: WP_000685111.1 or SAG0039_RS120695
   MetaNetX MNXR83036

14. methylenetetrahydrofolate reductase NADPH2, EC 1.5.1.20
   5-Methyltetrahydrofolate + NADP+ ⇌ 2 H+ + 5,10-Methylenetetrahydrofolate + NADPH  (cytosol)
   Genes: SAG0039_RS119580
   MetaNetX MNXR3645

15. Methylenetetrahydrofolate Dehydrogenase (NADP), EC 1.5.1.5
   5,10-Methylenetetrahydrofolate + NADP+ ⇌ 5,10-Methenyltetrahydrofolate + NADPH  (cytosol)
   Genes: SAG0039_RS119100 and SAG0039_RS119100
   Rhea 22815; KEGG R01220; MetaNetX MNXR101749

16. aminomethyltransferase
   5-formyltetrahydrofolate(2-) + H+ ⇌ H2O + 5,10-Methenyltetrahydrofolate  (cytosol)
   Genes: SAG0039_RS120695 or WP_000685111.1
   MetaNetX MNXR2272

17. rxn03005
   N2-Formyl-N1-(5-phospho-D-ribosyl)glycinamide + 2 H+ + 5,6,7,8-Tetrahydrofolate ⇌ N1-(5-Phospho-D-ribosyl)glycinamide + H2O + 5,10-Methenyltetrahydrofolate  (cytosol)
   Genes: WP_000685111.1 or SAG0039_RS120695

18. dihydropteroate synthase, EC 2.5.1.15
   2-Amino-4-hydroxy-6-hydroxymethyl-7,8-dihydropteridine diphosphate + 4-Aminobenzoate → Dihydropteroate + Diphosphate  (cytosol)
   Genes: 1154797.3.71.peg
   MetaNetX MNXR69004

19. Meso-diaminopimelate D-dehydrogenase, EC 1.4.1.16
   meso-2,6-Diaminoheptanedioate + H2O + NADP+ ⇌ H+ + L-2-Amino-6-oxopimelate + NADPH + Ammonium  (cytosol)
   Genes: WP_000200435.1
   MetaNetX MNXR93769

20. Dihydroneopterin triphosphate pyrophosphatase, EC 3.6.1.-
   7,8-dihydroneopterin 3-triphosphate(4-) + H2O → Dihydroneopterin monophosphate + H+ + Diphosphate  (cytosol)
   MetaNetX MNXR1717

21. Dihydroneopterin monophosphate dephosphorylase, EC 3.6.1.-
   Dihydroneopterin monophosphate + H2O → Dihydroneopterin + phosphate  (cytosol)
   MetaNetX MNXR1716

22. dihydroneopterin aldolase, EC 4.1.2.25
   Dihydroneopterin → 2-Amino-4-hydroxy-6-hydroxymethyl-7,8-dihydropteridine + glycolaldehyde  (cytosol)
   Genes: 1154797.3.72_7.peg
   MetaNetX MNXR1567

23. 2-amino-4-hydroxy-6-hydroxymethyldihydropteridine diphosphokinase, EC 2.7.6.3
   2-Amino-4-hydroxy-6-hydroxymethyl-7,8-dihydropteridine + ATP → 2-Amino-4-hydroxy-6-hydroxymethyl-7,8-dihydropteridine diphosphate + AMP + H+  (cytosol)
   Genes: 1154797.3.73.peg
   MetaNetX MNXR55638

24. 5-Formethyltetrahydrofolate Cyclo-Ligase, EC 6.3.3.2
   5-formyltetrahydrofolate(2-) + ATP → ADP + 5,10-Methenyltetrahydrofolate + phosphate  (cytosol)
   Genes: WP_000412413.1 or SAG0039_RS119715
   Rhea 10491; KEGG R02301; MetaNetX MNXR99668

25. GTP 7, 8-8, 9-Dihydrolase, EC 3.5.4.16
   GTP + H2O → Formamidopyrimidine nucleoside triphosphate  (cytosol)
   Genes: SAG0039_RS121470
   MetaNetX MNXR2834

26. Formamidopyrimidine Nucleoside Triphosphate 7, 8-8, 9-Dihydrolase, EC 3.5.4.16
   Formamidopyrimidine nucleoside triphosphate + H2O → 2,5-Diaminopyrimidine nucleoside triphosphate + Formate + H+  (cytosol)
   Genes: SAG0039_RS121470
   MetaNetX MNXR85297

27. GTP 7, 8-8, 9-Dihydrolase, EC 3.5.4.16
   2,5-Diaminopyrimidine nucleoside triphosphate → 2,5-Diamino-6-(5-triphosphoryl-3,4-trihydroxy-2-oxopentyl)- amino-4-oxopyrimidine  (cytosol)
   Genes: SAG0039_RS121470
   MetaNetX MNXR74388

28. 2-Amino-4-Hydroxy-6- (Erythro-1, 2, 3-Trihydroxypropyl) Dihydropteridine Triphosphate 7, 8-8, 9-Dihydrolase, EC 3.5.4.16
   7,8-dihydroneopterin 3-triphosphate(4-) + H2O → 2,5-Diamino-6-(5-triphosphoryl-3,4-trihydroxy-2-oxopentyl)- amino-4-oxopyrimidine  (cytosol)
   Genes: SAG0039_RS121470
   MetaNetX MNXR74304

Genes: SAG0039_RS114625, fmt, 1154797.3.1041_22.peg, 1154797.3.525_21.peg, WP_000200435.1, SAG0039_RS113330, WP_000358401.1, QOR44_RS06445, 1154797.3.1784_12.peg, 1154797.3.69_11_19.peg, 1154797.3.72_7.peg, SAG0039_RS121465, folP, aroA, 1154797.3.71.peg, SAG0039_RS120695, WP_000685111.1, WP_000222113.1, SAG0039_RS121475, WP_000412413.1, SAG0039_RS119715, SAG0039_RS121185, WP_000845309.1, 1154797.3.73.peg, SAG0039_RS119580, SAG0039_RS119100, SAG0039_RS121470

Subsystem: Folate metabolism